GCF_964249895.1 (pascalaldo/bigg_models_data): Starch and sucrose metabolism
Organism: an organism or community that the file does not name
9 reactions and 11 genes.
The model file names no subsystems; reactions are grouped by the subsystem or pathway that their identifiers have in BiGG, VMH, KEGG or MetaCyc, so a group may be only a fragment of its pathway.

1. 6PHBG_2
   Cellobiose 6 phosphate C12H21O14P + H2O -> D-Glucose 6-phosphate + D-Glucose + 2 H+  (cytosol)
   Genes: CLOINNGCF_964249895_05940 or CLOINNGCF_964249895_07535 or CLOINNGCF_964249895_11225 or CLOINNGCF_964249895_12305

2. Beta-fructofuranosidase (FFSD1r)
   H2O + Alpha,alpha'-Trehalose 6-phosphate <-> D-Fructose + D-Glucose 6-phosphate  (cytosol)
   Genes: CLOINNGCF_964249895_02580

3. Maltose 6  phosphate glucosidase (MAL6PG), EC 3.2.1.122
   H2O + Maltose 6'-phosphate <-> D-Glucose 6-phosphate + D-Glucose  (cytosol)
   Genes: CLOINNGCF_964249895_02580 or CLOINNGCF_964249895_05940

4. Beta-glucosidase (BGLA), EC 3.2.1.21, 3.2.1.74
   Cellobiose + H2O <-> 2 D-Glucose  (cytosol)
   Genes: CLOINNGCF_964249895_02215

5. Beta-glucoside kinase (BGLK)
   ATP + Cellobiose + H2O -> ADP + D-Glucose 6-phosphate + D-Glucose + H+  (cytosol)
   Genes: CLOINNGCF_964249895_05185

6. FFSD_2
   H2O + Sucrose 6-phosphate -> Beta-D-fructose + D-Glucose 6-phosphate  (cytosol)
   Genes: CLOINNGCF_964249895_18330

7. Alpha glucosidase (MALT), EC 3.2.1.20
   H2O + Maltose -> 2 D-Glucose  (cytosol)
   Genes: CLOINNGCF_964249895_12825

8. MNXR86162 (PEPA)
   Maltose + Phosphate -> H2O + Maltose 6'-phosphate  (cytosol)
   Genes: CLOINNGCF_964249895_12820

9. PGMT_2
   Beta D Glucose 1 phosphate -> D-Glucose 6-phosphate  (cytosol)
   Genes: CLOINNGCF_964249895_19745